Organism: Rattus norvegicus
Category: Metabolite Pathway / Metabolic
Propagated by homology from SMP0015163

## Steps
1. PC(16:0/22:0) + L-Serine => Choline + PS(16:0/22:0); enzyme: Phosphatidylserine synthase 1 (Ptdss1); EC 2.7.8.-
2. Transport: PS(16:0/22:0) [Endoplasmic Reticulum Membrane] => PS(16:0/22:0) [Mitochondrial Inner Membrane]
3. PS(16:0/22:0) => Carbon dioxide + PE(16:0/22:0); enzyme: Phosphatidylserine decarboxylase proenzyme, mitochondrial (Pisd)
4. Transport: PE(16:0/22:0) [Endoplasmic Reticulum Membrane] => PE(16:0/22:0) [Mitochondrial Inner Membrane]
5. Ethanolamine + Adenosine triphosphate => Adenosine diphosphate + Hydrogen Ion + O-Phosphoethanolamine; enzyme: Choline/ethanolamine kinase (Chka); EC 2.7.1.82
6. Cytidine triphosphate + O-Phosphoethanolamine => CDP-Ethanolamine + Pyrophosphate; enzyme: Ethanolamine-phosphate cytidylyltransferase (Pcyt2); EC 2.7.7.14
7. CDP-Ethanolamine + DG(16:0/22:0/0:0) => Cytidine monophosphate + PE(16:0/22:0); enzyme: Cholinephosphotransferase 1 (Chpt1)

## Linked pathways
Phosphatidylcholine Biosynthesis via PC(16:0/22:0)

## Proteins
Phosphatidylserine decarboxylase proenzyme, mitochondrial (Pisd, D3ZAW2); Phosphatidylserine synthase 1 (Ptdss1, Q5PQL5); Ethanolamine-phosphate cytidylyltransferase (Pcyt2, O88637); Choline kinase alpha (Chka, Q01134); Cholinephosphotransferase 1 (Chpt1, Q66H21)

## Metabolites
Adenosine diphosphate; Adenosine triphosphate; CDP-Ethanolamine; Carbon dioxide; Choline; Cytidine monophosphate; Cytidine triphosphate; DG(16:0/22:0/0:0); Ethanolamine; Hydrogen Ion; L-Serine; O-Phosphoethanolamine; PC(16:0/22:0); PE(16:0/22:0); PS(16:0/22:0); Pyrophosphate

## Summary
Phosphatidylethanolamines (PE) are a class of phospholipids that incorporate a phosphoric acid headgroup into a diacylglycerol backbone. They are the second most abundant phospholipid in eukaryotic cell membranes, and contrary to phosphatidylcholine, it is concentrated with phosphatidylserine in the cell membrane's inner leaflet. In the visualization, all enzymes that are dark green in colour are membrane-localized. The first pathway synthesizes phosphatidylethanolamine from ethanolamine via the Kennedy pathway. First, the cytosol-localized enzyme choline/ethanolamine kinase catalyzes the conversion of choline into phosphocholine. Second, choline-phosphate cytidylyltransferase, localized to the endoplasmic reticulum membrane, catalyzes the conversion of phosphocholine to CDP-choline. Last, choline/ethanolaminephosphotransferase catalyzes phosphatidylcholine biosynthesis from CDP-choline. It requires either magnesium or manganese ions as cofactors. Phosphatidylethanolamine is also synthesized from phosphatidylserine at the mitochondrial inner membrane by phosphatidylserine decarboxylase. Phosphatidylserine, itself, is synthesized using a base-exchange reaction with phosphatidylcholine. This reaction is catalyzed by phosphatidylserine synthase which is located in the endoplasmic reticulum membrane.

## References
PMID 15057822, PMID 15632090, PMID 22673903, PMID 15489334, PMID 6862014, PMID 2618245

Pathway: Phosphatidylethanolamine Biosynthesis PE(16:0/22:0) (SMP0087581, PW088600)